# Other glycan degradation - Yersinia pestis KIM10+ (biovar Mediaevalis)
KEGG pathway ypk00511
Organism: Yersinia pestis KIM10+ (biovar Mediaevalis) (Prokaryotes > Bacteria > Enterobacteria > Yersinia)
The steps and any description are KEGG's general ones. This genome's genes are matched to them by orthology.
Class: Metabolism > Glycan biosynthesis and metabolism

[Genes]
  lacZ (y1817): beta-D-galactosidase [K01190; EC 3.2.1.23]
